Path2Models BMID000000140711: C5-Branched dibasic acid metabolism
Organism: Salmonella typhimurium (strain SL1344)
5 reactions and 19 genes.
The model assigns no subsystems; reactions are grouped by the KEGG pathway of their KEGG reaction, so a group may be only a fragment of its pathway. Arrows are two-way because the pipeline did not curate directions.

1. R03898, EC 4.2.1.35
   H2O + citraconate(2-) ⇌ D-erythro-3-methylmalate(2-)  (intracellular)
   Genes: SL1344_0110 or SL1344_0111 or SL1344_0324 or SL1344_0325

2. (2R,3S)-3-methylmalate:NAD+ oxidoreductase, EC 1.1.1.85, 1.1.1.n5
   NADH(2-) + CO(2) + 2-oxobutanoate ⇌ D-erythro-3-methylmalate(2-) + NAD(+)  (intracellular)
   Genes: SL1344_0112

3. (R)-2-Methylmalate hydro-lyase, EC 4.2.1.35
   H2O + citraconate(2-) ⇌ D-citramalate(2-)  (intracellular)
   Genes: SL1344_0110 or SL1344_0111 or SL1344_0324 or SL1344_0325

4. pyruvate:pyruvate acetaldehydetransferase (decarboxylating), EC 2.2.1.6, 4.1.3.18
   H(+) + 2 pyruvate ⇌ CO(2) + 2-acetyllactate  (intracellular)
   Genes: SL1344_0116 or SL1344_0117 or SL1344_3761 or SL1344_3762 or SL1344_3861 or SL1344_3862 or MetaCyc_GH9O_146_MONOMER or MetaCyc_GH9O_147_MONOMER or MetaCyc_GH9O_4707_MONOMER or MetaCyc_GH9O_4708_MONOMER or MetaCyc_GH9O_4836_MONOMER or MetaCyc_GH9O_4837_MONOMER

5. Itaconate:CoA ligase (ADP-forming), EC 6.2.1.5
   CoA + itaconate(2-) + ATP ⇌ itaconyl-CoA(5-) + ADP + phosphate  (intracellular)
   Genes: SL1344_0720 or SL1344_0721